Anaplerotic Reactions in Saccharomyces cerevisiae S288C
Subsystem of Results_151012_ethanol_0.25_iMM904_NADcorrected_1127_FTHFLm_YPEtoh (tlawrence3/Tasmanian-Devil), a genome-scale metabolic model of Saccharomyces cerevisiae S288C. It holds 8 reactions and 8 genes.
The model file names no subsystems; reactions are grouped by the subsystem or pathway that their identifiers have in BiGG, VMH, KEGG or MetaCyc, so a group may be only a fragment of its pathway.

1. Isocitrate lyase, EC 4.1.3.1
   Isocitrate -> Glyoxylate + Succinate  (cytosol)
   Genes: ICL1 [YER065C]

2. Malate synthase, EC 2.3.3.9
   Acetyl_CoA + Glyoxylate + H2O -> Coenzyme_A + H + L_Malate  (cytosol)
   Genes: DAL7 [YIR031C] or MLS1 [YNL117W]

3. Malate synthase, EC 2.3.3.9
   Acetyl_CoA + Glyoxylate + H2O -> Coenzyme_A + H + L_Malate  (peroxisome)
   Genes: DAL7 [YIR031C] or MLS1 [YNL117W]

4. 2 methylcitrate synthase, EC 2.3.3.5
   H2O + Oxaloacetate + Propanoyl_CoA -> 2_Methylcitrate + Coenzyme_A + H  (mitochondrion)
   Genes: CIT3 [YPR001W]

5. Aconitase  mitochondrial
   2_Methylcitrate <-> methylisocitrate  (mitochondrion)
   Genes: PDH1 [YPR002W]

6. Methylisocitrate lyase, EC 4.1.3.30
   methylisocitrate -> Pyruvate + Succinate  (mitochondrion)
   Genes: ICL2 [YPR006C]

7. Inorganic diphosphatase, EC 3.6.1.1
   H2O + Diphosphate -> H + 2 Phosphate  (cytosol)
   Genes: IPP1 [YBR011C]

8. Phosphoenolpyruvate carboxykinase, EC 4.1.1.49
   ATP + Oxaloacetate -> ADP + CO2 + Phosphoenolpyruvate  (cytosol)
   Genes: PCK1 [YKR097W]

Genes: PDH1, ICL1, DAL7, MLS1, ICL2, CIT3, IPP1, PCK1